One subsystem of Lactobacillus kefiri DSM 20587 = JCM 5818 (Tjmoutinho/Lactobacillus), a genome-scale metabolic model of Lentilactobacillus kefiri DSM 20587 = JCM 5818: 4 reactions and 7 genes.
The model file names no subsystems; reactions are grouped by the subsystem or pathway that their identifiers have in BiGG, VMH, KEGG or MetaCyc, so a group may be only a fragment of its pathway.

reaction | equation | compartment | EC | gene rule | PMID
S-(hydroxymethyl)glutathione dehydrogenase | NAD + S-(Hydroxymethyl)glutathione <-> NADH + H+ + S-Formylglutathione | cytosol | 1.-.-.-, 1.1.1.284 | 1423764_._4_._peg_._2200 | -
D-arabino-hex-3-ulose-6-phosphate isomerase | D-arabino-6-Phospho-hex-3-ulose <-> D-fructose-6-phosphate | cytosol | 5.3.1.27 | 1423764_._4_._peg_._691 | -
ATP:D-fructose-6-phosphate 1-phosphotransferase | ATP + D-fructose-6-phosphate <-> ADP + H+ + D-fructose-1,6-bisphosphate | cytosol | 2.7.1.11 | 1423764_._4_._peg_._1126 or 1423764_._4_._peg_._1127 or 1423764_._4_._peg_._737 or 1423764_._4_._peg_._738 | -
D-Fructose-1,6-bisphosphate 1-phosphohydrolase | H2O + D-fructose-1,6-bisphosphate -> Phosphate + D-fructose-6-phosphate | cytosol | 3.1.3.11 | 1423764_._4_._peg_._1792 | -

Genes: 1423764_._4_._peg_._1126, 1423764_._4_._peg_._1127, 1423764_._4_._peg_._737, 1423764_._4_._peg_._738, 1423764_._4_._peg_._2200, 1423764_._4_._peg_._1792, 1423764_._4_._peg_._691

Subsystem: Methane metabolism